Terpenoid backbone biosynthesis in Lacticaseibacillus rhamnosus
Subsystem of Lactobacillus rhamnosus strain 214_LRHA (Tjmoutinho/Lactobacillus), a genome-scale metabolic model of Lacticaseibacillus rhamnosus. It holds 9 reactions and 10 genes.
The model file names no subsystems; reactions are grouped by the subsystem or pathway that their identifiers have in BiGG, VMH, KEGG or MetaCyc, so a group may be only a fragment of its pathway.

- ATP + Mevalonic acid ⇌ ADP + H+ + 5-phosphomevalonate in the cytosol. ATP:(R)-mevalonate 5-phosphotransferase (EC 2.7.1.36), encoded by 47715__SBML_DOTfSBML_DOT__peg_._399.
- ATP + H+ + 5-phosphomevalonate ⇌ ADP + 5-diphosphomevalonate in the cytosol. ATP:(R)-5-phosphomevalonate phosphotransferase (EC 2.7.4.2), encoded by 47715__SBML_DOTfSBML_DOT__peg_._2453.
- ATP + 5-diphosphomevalonate → ADP + Phosphate + CO2 + Isopentenyldiphosphate in the cytosol. ATP:(R)-5-diphosphomevalonate carboxy-lyase (adding ATP; isopentenyl-diphosphate-forming) (EC 4.1.1.33), encoded by 47715__SBML_DOTfSBML_DOT__peg_._400.
- Isopentenyldiphosphate + Farnesyldiphosphate → PPi + H+ + Geranylgeranyl diphosphate in the cytosol. trans,trans-Farnesyl-diphosphate:isopentenyl-diphosphate farnesyltranstransferase (EC 2.5.1.29), encoded by (47715__SBML_DOTfSBML_DOT__peg_._1343 or 47715__SBML_DOTfSBML_DOT__peg_._2163) or 47715__SBML_DOTfSBML_DOT__peg_._1344.
- Isopentenyldiphosphate ⇌ DMAPP in the cytosol. Isopentenyl-diphosphate delta3-delta2-isomerase (EC 5.3.3.2), encoded by 47715__SBML_DOTfSBML_DOT__peg_._401.
- Isopentenyldiphosphate + DMAPP → PPi + H+ + Geranyldiphosphate in the cytosol. Dimethylallyl-diphosphate:isopentenyl-diphosphate (EC 2.5.1.1), encoded by 47715__SBML_DOTfSBML_DOT__peg_._1748.
- Isopentenyldiphosphate + Geranyldiphosphate → PPi + H+ + Farnesyldiphosphate in the cytosol. Geranyl-diphosphate:isopentenyl-diphosphate geranyltrans-transferase (EC 2.5.1.10), encoded by 47715__SBML_DOTfSBML_DOT__peg_._1748 or 47715__SBML_DOTfSBML_DOT__peg_._1748.
- 8 Isopentenyldiphosphate + Farnesyldiphosphate ⇌ 8 PPi + 8 H+ + Bactoprenyl diphosphate in the cytosol. Undecaprenyl diphosphate synthase (EC 2.5.1.31), encoded by 47715__SBML_DOTfSBML_DOT__peg_._169.
- 2 NAD + CoA + Mevalonic acid ⇌ 2 NADH + 2 H+ + HMG-CoA in the cytosol. (R)-Mevalonate:NAD+ oxidoreductase (CoA-acetylating) (EC 1.1.1.88), encoded by 47715__SBML_DOTfSBML_DOT__peg_._2808.